Alanine and aspartate metabolism in Bacteroides massiliensis B846dnLKV334 = Timone 84634 = DSM 17679 = JCM 13223
Subsystem of AGORA 1.03 Bacteroides massiliensis B846dnLKV334 = Timone 84634 = DSM 17679 = JCM 13223, a genome-scale metabolic model of Bacteroides massiliensis B846dnLKV334 = Timone 84634 = DSM 17679 = JCM 13223. It holds 10 reactions and 15 genes.

- L-alanine + Water + Nicotinamide adenine dinucleotide <=> proton + Nicotinamide adenine dinucleotide - reduced + Ammonium + pyruvate in the cytosol. Alanine dehydrogenase (EC 1.4.1.1), encoded by g.29559.CDS.1495.
- L-alanine <=> D-alanine in the cytosol. Alanine Racemase (EC 5.1.1.1), encoded by 1121098.3.peg.3240.
- 2 D-alanine + ATP => ADP + D-Alanyl-D-alanine + proton + hydrogenphosphate in the cytosol. D-alanine--D-alanine ligase (EC 6.3.2.4), encoded by unknown gene.
- N(omega)-(L-Arginino)succinate <=> L-argininium(1+) + Fumarate in the cytosol. Argininosuccinate Lyase (EC 4.3.2.1), encoded by 1121098.3.peg.3328.
- L-aspartate(1-) + ATP + L-citrulline => AMP + N(omega)-(L-Arginino)succinate + proton + Diphosphate in the cytosol. Argininosuccinate Synthase (EC 6.3.4.5), encoded by 1121098.3.peg.2536.
- L-aspartate(1-) + ATP + L-glutamine + Water => AMP + L-asparagine + L-glutamate(1-) + proton + Diphosphate in the cytosol. Asparagine Synthase (Glutamine-Hydrolysing) (EC 6.3.5.4), encoded by 1121098.3.peg.1445.
- L-asparagine + Water => L-aspartate(1-) + Ammonium in the cytosol. L-Asparagine Amidohydrolase / Cyanoamino Acid Metabolism / Nitrogen Metabolism Ec:3.5.1.1 Ec:3.5.1.38, encoded by 1121098.3.peg.657 or 1121098.3.peg.964.
- L-aspartate(1-) + ATP + Ammonium => AMP + L-asparagine + proton + Diphosphate in the cytosol. asparagine synthetase (EC 6.3.1.1, 6.3.5.4), encoded by 1121098.3.peg.429.
- L-aspartate(1-) => Fumarate + Ammonium in the cytosol. L-aspartase (EC 4.3.1.1), encoded by 1121098.3.peg.1270 or 1121098.3.peg.1503 or 1121098.3.peg.2224.
- 2-Oxoglutarate + L-aspartate(1-) <=> L-glutamate(1-) + Oxaloacetate in the cytosol. Aspartate Transaminase (EC 2.6.1.1), encoded by 1121098.3.peg.1515 or 1121098.3.peg.198 or 1121098.3.peg.2206 or 1121098.3.peg.326.